Pentose phosphate pathway in Lachnoclostridium sp YL32
Subsystem of AGORA2 Lachnoclostridium sp YL32, a genome-scale metabolic model of Lachnoclostridium sp YL32, version 2.01. It holds 23 reactions and 66 genes.
Reactions are grouped by the subsystem they have in other AGORA2 strains.

- ATP + 2-deoxy-D-ribose => 2-deoxy-D-ribose 5-phosphate(2-) + ADP + proton in the cytoplasm. Deoxyribokinase (EC 2.7.1.15), encoded by A4V08_RS15475 or A4V08_RS34375 or A4V08_RS19830 or A4V08_RS09850 or A4V08_RS30310.
- 2-deoxy-D-ribose 5-phosphate(2-) <=> Acetaldehyde + Glyceraldehyde 3-phosphate in the cytoplasm. 2-Deoxy-D-ribose-5-phosphate acetaldehyde-lyase (EC 4.1.2.4), encoded by A4V08_RS15480 or A4V08_RS24830 or A4V08_RS27175.
- 2-Dehydro-3-deoxy-D-gluconate 6-phosphate <=> Glyceraldehyde 3-phosphate + Pyruvate in the cytoplasm. 2-dehydro-3-deoxy-D-gluconate-6-phosphate (EC 4.1.2.14), encoded by A4V08_RS05745 and A4V08_RS05745.
- Glyceraldehyde 3-phosphate + Sedoheptulose 7-phosphate <=> D-Erythrose 4-phosphate + D-Fructose 6-phosphate in the cytoplasm. Transaldolase (EC 2.2.1.2), encoded by A4V08_RS19840 or A4V08_RS26685.
- Sedoheptulose 1,7-bisphosphate <=> Dihydroxyacetone phosphate + D-Erythrose 4-phosphate in the cytoplasm. Sedoheptulose 1,7-bisphosphate D-glyceraldehyde-3-phosphate-lyase (EC 4.1.2.13), encoded by A4V08_RS06840 or A4V08_RS20705 or A4V08_RS13990 or A4V08_RS14865 or A4V08_RS24815 or A4V08_RS22770 or A4V08_RS23850 or A4V08_RS09835 or A4V08_RS22140 or A4V08_RS34910.
- D-Erythrose 4-phosphate + D-xylulose 5-phosphate(2-) <=> D-Fructose 6-phosphate + Glyceraldehyde 3-phosphate in the cytoplasm. Transketolase (EC 2.2.1.1), encoded by A4V08_RS10055 or A4V08_RS05150 or A4V08_RS22655 or A4V08_RS19985 or A4V08_RS29925 or A4V08_RS26150 or A4V08_RS12795 or A4V08_RS20785 or A4V08_RS29920 or A4V08_RS26145 or A4V08_RS20780 or A4V08_RS22645 or A4V08_RS19980 or A4V08_RS05155.
- alpha-D-Ribose 5-phosphate + D-xylulose 5-phosphate(2-) <=> Glyceraldehyde 3-phosphate + Sedoheptulose 7-phosphate in the cytoplasm. Transketolase (EC 2.2.1.1), encoded by A4V08_RS10055 or A4V08_RS20785 or A4V08_RS12795 or A4V08_RS26150 or A4V08_RS29925 or A4V08_RS22655 or A4V08_RS19985 or A4V08_RS05150 or A4V08_RS19980 or A4V08_RS05155 or A4V08_RS29920 or A4V08_RS26145 or A4V08_RS20780 or A4V08_RS22645.
- ATP + Sedoheptulose 7-phosphate => ADP + proton + Sedoheptulose 1,7-bisphosphate in the cytoplasm. ATPSedoheptulose 7-phosphate 1-phosphotransferase (EC 2.7.1.11), encoded by A4V08_RS23860 or A4V08_RS35295 or A4V08_RS04985 or A4V08_RS09660 or A4V08_RS23560 or A4V08_RS22775 or A4V08_RS35325 or A4V08_RS16870.
- 2-Deoxy-D-ribose 1-phosphate <=> 2-deoxy-D-ribose 5-phosphate(2-) in the cytoplasm. 2-Deoxy-D-Ribose 1-Phosphate 1, 5-Phosphomutase Ec:5.4.2.7, encoded by A4V08_RS27170.
- beta-D-glucose 6-phosphate + Nicotinamide adenine dinucleotide phosphate <=> 6-phospho-D-glucono-1,5-lactone + proton + Nicotinamide adenine dinucleotide phosphate - reduced in the cytoplasm. beta-D-Glucose-6-phosphateNADP+ 1-oxoreductase (EC 1.1.1.49), encoded by A4V08_RS15000.
- 6-phospho-D-glucono-1,5-lactone + Water => 6-Phospho-D-gluconate + proton in the cytoplasm. 6-Phosphogluconolactonase (EC 3.1.1.31), encoded by A4V08_RS20155 or A4V08_RS14990.
- 6-Phospho-D-gluconate + Nicotinamide adenine dinucleotide phosphate => Carbon dioxide + Nicotinamide adenine dinucleotide phosphate - reduced + D-ribulose 5-phosphate(2-) in the cytoplasm. Phosphogluconate Dehydrogenase (EC 1.1.1.351, 1.1.1.44), encoded by A4V08_RS14995.
- D-ribulose 5-phosphate(2-) <=> D-xylulose 5-phosphate(2-) in the cytoplasm. Ribulose 5-Phosphate 3-Epimerase (EC 5.1.3.1), encoded by A4V08_RS34945 or A4V08_RS07460 or A4V08_RS03415.
- alpha-D-Ribose 5-phosphate <=> D-ribulose 5-phosphate(2-) in the cytoplasm. Ribose-5-Phosphate Isomerase (EC 5.3.1.6), encoded by A4V08_RS20165 or A4V08_RS23570 or A4V08_RS05100.
- 6-Phospho-D-gluconate + Nicotinamide adenine dinucleotide => Carbon dioxide + Nicotinamide adenine dinucleotide - reduced + D-ribulose 5-phosphate(2-) in the cytoplasm. phosphogluconate dehydrogenase, NAD-dependent, encoded by A4V08_RS14995.
- D-Glucose 6-phosphate + Nicotinamide adenine dinucleotide phosphate => 6-phospho-D-glucono-1,5-lactone + proton + Nicotinamide adenine dinucleotide phosphate - reduced in the cytoplasm. glucose 6-phosphate dehydrogenase, encoded by A4V08_RS15000.
- D-gluconate => 2-Dehydro-3-deoxy-D-gluconate + Water in the cytoplasm. Gluconate dehydratase (EC 4.2.1.39), encoded by A4V08_RS13935 or A4V08_RS01540 or A4V08_RS26505.
- alpha-D-Ribose 1-phosphate <=> alpha-D-Ribose 5-phosphate in the cytoplasm. Phosphopentomutase (EC 5.4.2.-, 5.4.2.2, 5.4.2.7), encoded by A4V08_RS27170.
- ATP + alpha-D-Ribose 5-phosphate <=> AMP + proton + 5-Phospho-alpha-D-ribose 1-diphosphate in the cytoplasm. Phosphoribosylpyrophosphate Synthetase (EC 2.7.6.1), encoded by A4V08_RS12720 or A4V08_RS00120.
- ATP + D-ribose => ADP + proton + alpha-D-Ribose 5-phosphate in the cytoplasm. Ribokinase (EC 2.7.1.15), encoded by A4V08_RS30310 or A4V08_RS15475 or A4V08_RS34375 or A4V08_RS19830 or A4V08_RS09850.
- ATP + D-ribulose => ADP + proton + D-ribulose 5-phosphate(2-) in the cytoplasm. D-Ribulokinase (EC 2.7.1.47), encoded by A4V08_RS31470.
- ATP + L-Ribulose => ADP + proton + L-Ribulose 5-phosphate in the cytoplasm. L-ribulokinase (L-ribulose) (EC 2.7.1.16), encoded by A4V08_RS31470.
- ATP + D-xylulose => ADP + proton + D-xylulose 5-phosphate(2-) in the cytoplasm. Xylulokinase (EC 2.7.1.17), encoded by A4V08_RS34950 or A4V08_RS21785 or A4V08_RS31580 or A4V08_RS12275 or A4V08_RS34275 or A4V08_RS12820.

Genes: A4V08_RS15475, A4V08_RS34375, A4V08_RS19830, A4V08_RS09850, A4V08_RS30310, A4V08_RS15480, A4V08_RS24830, A4V08_RS27175, A4V08_RS05745, A4V08_RS06840, A4V08_RS20705, A4V08_RS13990, A4V08_RS14865, A4V08_RS24815, A4V08_RS22770, A4V08_RS23850, A4V08_RS09835, A4V08_RS22140, A4V08_RS34910, A4V08_RS15000, A4V08_RS13935, A4V08_RS01540, A4V08_RS26505, A4V08_RS14995, A4V08_RS23860, A4V08_RS35295, A4V08_RS04985, A4V08_RS09660, A4V08_RS23560, A4V08_RS22775, A4V08_RS35325, A4V08_RS16870, A4V08_RS20155, A4V08_RS14990, A4V08_RS27170, A4V08_RS12720, A4V08_RS00120, A4V08_RS31470, A4V08_RS34945, A4V08_RS07460, A4V08_RS03415, A4V08_RS20165, A4V08_RS23570, A4V08_RS05100, A4V08_RS19840, A4V08_RS26685, A4V08_RS10055, A4V08_RS20785, A4V08_RS12795, A4V08_RS26150, A4V08_RS29925, A4V08_RS22655, A4V08_RS19985, A4V08_RS05150, A4V08_RS19980, A4V08_RS05155, A4V08_RS29920, A4V08_RS26145, A4V08_RS20780, A4V08_RS22645, A4V08_RS34950, A4V08_RS21785, A4V08_RS31580, A4V08_RS12275, A4V08_RS34275, A4V08_RS12820